Lysine metabolism in Obesumbacterium proteus DSM 2777
Subsystem of EMBL GEMs Obesumbacterium proteus DSM 2777, a genome-scale metabolic model of Obesumbacterium proteus DSM 2777. It holds 8 reactions and 7 genes.
The model file names no subsystems; reactions are grouped by the subsystem or pathway that their identifiers have in BiGG, VMH, KEGG or MetaCyc, so a group may be only a fragment of its pathway.

- 2-Oxoglutarate + D-Lysine <-> D-Glutamate + 6-Amino-2-oxohexanoate in the cytosol. D Lysine2 oxoglutarate aminotransferase, encoded by WP_061553362.1.
- Pyruvate + D-Lysine <-> D-Alanine + 6-Amino-2-oxohexanoate in the cytosol. D Lysinepyruvate aminotransferase, encoded by WP_061553362.1.
- L-Lysine + O2 -> CO2 + H+ + H2O + 5-Aminopentanamide in the cytosol. Lysine oxygenase (EC 1.13.12.2), no gene assigned.
- H2O + 5-Aminopentanamide -> 5-Aminopentanoate + Ammonia in the cytosol. APENTAMAH (EC 3.5.1.30), no gene assigned.
- 2-Oxoglutarate + 5-Aminopentanoate <-> L-Glutamate + 5-Oxopentanoate in the cytosol. 5-aminopentanoate:2-oxoglutarate aminotransferase (EC 2.6.1.48), encoded by WP_061553513.1 or WP_061554147.1.
- H2O + NAD+ + 5-Oxopentanoate -> 2 H+ + NADH + Glutarate in the cytosol. Glutarate-semialdehyde:NAD+ oxidoreductase (EC 1.2.1.20), encoded by cspE [WP_004094893_1] or WP_061553512.1 or WP_061555005.1.
- ATP + CoA + Glutarate -> ADP + Phosphate + Glutaryl-CoA in the cytosol. Glutaryl-CoA synthetase (EC 6.2.1.6), encoded by sucD [WP_040045727_1].
- FAD + H+ + Glutaryl-CoA -> Crotonoyl-CoA + CO2 + FADH2 in the cytosol. Glutaryl-CoA dehydrogenase (citosol) (EC 1.3.99.7), no gene assigned.

Genes: WP_061553513.1, WP_061554147.1, WP_061553362.1, sucD, cspE, WP_061553512.1, WP_061555005.1